GCA_000742135.1 (dienerlab/2026_strain_course): norspermidine biosynthesis
Organism: an organism or community that the file does not name
4 reactions and 11 genes.

- ATP + L-Aspartate ⇌ ADP + 4-Phospho-L-aspartate in the cytosol. ATP:L-aspartate 4-phosphotransferase (EC 2.7.2.4), encoded by KN046818_1_330 or KN046818_1_459 or KN046818_1_4726.
- Phosphate + NADP + L-Aspartate4-semialdehyde ⇌ H+ + NADPH + 4-Phospho-L-aspartate in the cytosol. L-Aspartate-4-semialdehyde:NADP+ oxidoreductase (phosphorylating) (EC 1.2.1.11), encoded by KN046818_1_2194 or KN046818_1_3891 or KN046818_1_4294.
- L-Glutamate + L-Aspartate4-semialdehyde ⇌ 2-Oxoglutarate + L-2,4-Diaminobutyrate in the cytosol. L-2,4-diaminobutyrate:2-oxoglutarate 4-aminotransferase (EC 2.6.1.76), encoded by KN046818_1_2222 or KN046818_1_3057 or KN046818_1_4319 or KN046818_1_705.
- H+ + L-2,4-Diaminobutyrate → CO2 + 1,3-Propanediamine in the cytosol. L-2,4-diaminobutanoate carboxy-lyase (EC 4.1.1.86), encoded by KN046818_1_2223.

Genes: KN046818_1_330, KN046818_1_459, KN046818_1_4726, KN046818_1_2194, KN046818_1_3891, KN046818_1_4294, KN046818_1_2222, KN046818_1_3057, KN046818_1_4319, KN046818_1_705, KN046818_1_2223